ecModel_batch (SysBioChalmers/EnzymeConstrained_humanModels): Transport reactions (part 17 of 23)
Organism: Homo sapiens
5260 reactions and 523 genes.

- Na+ [extracellular] + nicotinate [extracellular] => Na+ [cytosol] + nicotinate [cytosol]. Nicotinate Transport by Smct1, encoded by SLC5A8.
- 2 oleate [cytosol] => 2 oleate [endoplasmic reticulum]. Transport of Octadecenoyl Coeznyme A into the Enterocytes, encoded by FABP1.
- 2 oleate [endoplasmic reticulum] => 2 oleate [cytosol]. Transport of Octadecenoyl Coeznyme A into the Enterocytes (reversible), encoded by FABP1.
- 2 palmitoyl-CoA [cytosol] => 2 palmitoyl-CoA [endoplasmic reticulum]. Transport of Palmitoyl Coenzyme A, encoded by FABP1.
- 2 palmitoyl-CoA [endoplasmic reticulum] => 2 palmitoyl-CoA [cytosol]. Transport of Palmitoyl Coenzyme A (reversible), encoded by FABP1.
- ATP + H2O + palmitoyl-CoA => pmet_HMR_3011 in the cytosol. (arm), encoded by IDH3G or PDZD4 or ABCD1 or SLC6A8 or PNCK or DUSP9 or SSR4 or SRPK3 or BCAP31 or PLXNB3 or L1CAM.
- 2.8058e-05 prot_P51553 [extracellular] + pmet_HMR_3011 [cytosol] => ADP [cytosol] + palmitoyl-CoA [peroxisome] + Pi [cytosol]. (No1), encoded by IDH3G.
- 2.8058e-05 prot_Q76G19 [extracellular] + pmet_HMR_3011 [cytosol] => ADP [cytosol] + palmitoyl-CoA [peroxisome] + Pi [cytosol]. (No2), encoded by PDZD4.
- 2.8058e-05 prot_P33897 [extracellular] + pmet_HMR_3011 [cytosol] => ADP [cytosol] + palmitoyl-CoA [peroxisome] + Pi [cytosol]. (No3), encoded by ABCD1.
- 2.8058e-05 prot_P48029 [extracellular] + pmet_HMR_3011 [cytosol] => ADP [cytosol] + palmitoyl-CoA [peroxisome] + Pi [cytosol]. (No4), encoded by SLC6A8.
- 2.8058e-05 prot_Q6P2M8 [extracellular] + pmet_HMR_3011 [cytosol] => ADP [cytosol] + palmitoyl-CoA [peroxisome] + Pi [cytosol]. (No5), encoded by PNCK.
- 1.0767e-06 prot_Q99956 [extracellular] + pmet_HMR_3011 [cytosol] => ADP [cytosol] + palmitoyl-CoA [peroxisome] + Pi [cytosol]. (No6), encoded by DUSP9.
- 2.8058e-05 prot_P51571 [extracellular] + pmet_HMR_3011 [cytosol] => ADP [cytosol] + palmitoyl-CoA [peroxisome] + Pi [cytosol]. (No7), encoded by SSR4.
- 1.7361 prot_Q9UPE1 [extracellular] + pmet_HMR_3011 [cytosol] => ADP [cytosol] + palmitoyl-CoA [peroxisome] + Pi [cytosol]. (No8), encoded by SRPK3.
- 2.8058e-05 prot_P51572 [extracellular] + pmet_HMR_3011 [cytosol] => ADP [cytosol] + palmitoyl-CoA [peroxisome] + Pi [cytosol]. (No9), encoded by BCAP31.
- 2.8058e-05 prot_Q9ULL4 [extracellular] + pmet_HMR_3011 [cytosol] => ADP [cytosol] + palmitoyl-CoA [peroxisome] + Pi [cytosol]. (No10), encoded by PLXNB3.
- 2.8058e-05 prot_P32004 [extracellular] + pmet_HMR_3011 [cytosol] => ADP [cytosol] + palmitoyl-CoA [peroxisome] + Pi [cytosol]. (No11), encoded by L1CAM.
- hippurate [cytosol] => hippurate [extracellular]. Transport of Hippurate (Benzoylglycine), Extracellular, no gene assigned.
- hippurate [extracellular] => hippurate [cytosol]. Transport of Hippurate (Benzoylglycine), Extracellular (reversible), no gene assigned.
- 4-hydroxyphenyllactate [cytosol] + H+ [cytosol] => H+ [extracellular] + 4-hydroxyphenyllactate [extracellular]. Transport of 3- (4-Hydroxyphenyl)Lactate (EC 3.1.1.4), no gene assigned.
- H+ [extracellular] + 4-hydroxyphenyllactate [extracellular] => 4-hydroxyphenyllactate [cytosol] + H+ [cytosol]. Transport of 3- (4-Hydroxyphenyl)Lactate (reversible) (EC 3.1.1.4), no gene assigned.
- 4-hydroxyphenyllactate [cytosol] + H+ [cytosol] => H+ [mitochondria] + 4-hydroxyphenyllactate [mitochondria]. Transport of 3-(4-Hydroxyphenyl)Lactate, Mitochondrial, no gene assigned.
- H+ [mitochondria] + 4-hydroxyphenyllactate [mitochondria] => 4-hydroxyphenyllactate [cytosol] + H+ [cytosol]. Transport of 3-(4-Hydroxyphenyl)Lactate, Mitochondrial (reversible), no gene assigned.
- Na+ [cytosol] + N-acetylmethionine [cytosol] => Na+ [extracellular] + N-acetylmethionine [extracellular]. Transport of N-Acetylmethionine, Extracellular (EC 3.1.4.2), encoded by SLC13A3.
- Na+ [extracellular] + N-acetylmethionine [extracellular] => Na+ [cytosol] + N-acetylmethionine [cytosol]. Transport of N-Acetylmethionine, Extracellular (reversible) (EC 3.1.4.2), encoded by SLC13A3.
- lithocholate [cytosol] + Na+ [cytosol] => lithocholate [extracellular] + Na+ [extracellular]. Transport of Lithocholate, Sodium Symport, encoded by SLC10A1.
- lithocholate [extracellular] + Na+ [extracellular] => lithocholate [cytosol] + Na+ [cytosol]. Transport of Lithocholate, Sodium Symport (reversible), encoded by SLC10A1.
- H+ [cytosol] + lipoxin B4 [cytosol] => H+ [extracellular] + lipoxin B4 [extracellular]. Transport of Lipoxin B4, Proton Symport, no gene assigned.
- H+ [extracellular] + lipoxin B4 [extracellular] => H+ [cytosol] + lipoxin B4 [cytosol]. Transport of Lipoxin B4, Proton Symport (reversible), no gene assigned.
- Na+ [cytosol] + L-pipecolate [cytosol] => Na+ [extracellular] + L-pipecolate [extracellular]. Transport of L-Pipecolic Acid by Sodium Symport, Extracellular, no gene assigned.
- Na+ [extracellular] + L-pipecolate [extracellular] => Na+ [cytosol] + L-pipecolate [cytosol]. Transport of L-Pipecolic Acid by Sodium Symport, Extracellular (reversible), no gene assigned.
- Na+ [cytosol] + L-pipecolate [cytosol] => L-pipecolate [peroxisome] + Na+ [peroxisome]. Transport of L-Pipecolic Acid by Sodium Symport, Intracellular, no gene assigned.
- L-pipecolate [peroxisome] + Na+ [peroxisome] => Na+ [cytosol] + L-pipecolate [cytosol]. Transport of L-Pipecolic Acid by Sodium Symport, Intracellular (reversible), no gene assigned.
- 3 Na+ [cytosol] + N-acetyl-L-aspartate [cytosol] => 3 Na+ [extracellular] + N-acetyl-L-aspartate [extracellular]. Transport of N-Acetyl-L-Aspartate, no gene assigned.
- 3 Na+ [extracellular] + N-acetyl-L-aspartate [extracellular] => 3 Na+ [cytosol] + N-acetyl-L-aspartate [cytosol]. Transport of N-Acetyl-L-Aspartate (reversible), no gene assigned.
- L-hydroxylysine [cytosol] => L-hydroxylysine [extracellular]. Transport of Erythro-5-Hydroxy-L-Lysinium, Diffusion, no gene assigned.
- L-hydroxylysine [extracellular] => L-hydroxylysine [cytosol]. Transport of Erythro-5-Hydroxy-L-Lysinium, Diffusion (reversible), no gene assigned.
- trehalose [extracellular] => trehalose [cytosol]. Transport of Trehalose, Reversible, no gene assigned.
- trehalose [cytosol] => trehalose [extracellular]. Transport of Trehalose, Reversible (reversible), no gene assigned.
- tetrahydrobiopterin [cytosol] => tetrahydrobiopterin [extracellular]. Transport of 5,6,7,8-Tetrahydrobiopterin, no gene assigned.
- tetrahydrobiopterin [extracellular] => tetrahydrobiopterin [cytosol]. Transport of 5,6,7,8-Tetrahydrobiopterin (reversible), no gene assigned.
- H+ [extracellular] + Alanyl-Arginyl-Cysteine [extracellular] => H+ [cytosol] + Alanyl-Arginyl-Cysteine [cytosol]. Transport of AlaArgCys, Extracellular, encoded by SLC15A1 or SLC15A2.
- H+ [cytosol] + Alanyl-Arginyl-Cysteine [cytosol] => H+ [extracellular] + Alanyl-Arginyl-Cysteine [extracellular]. Transport of AlaArgCys, Extracellular (reversible), encoded by SLC15A1 or SLC15A2.
- H+ [extracellular] + Alanyl-Arginyl-Glycine [extracellular] => H+ [cytosol] + Alanyl-Arginyl-Glycine [cytosol]. Transport of AlaArgGly, Extracellular, encoded by SLC15A1 or SLC15A2.
- H+ [cytosol] + Alanyl-Arginyl-Glycine [cytosol] => H+ [extracellular] + Alanyl-Arginyl-Glycine [extracellular]. Transport of AlaArgGly, Extracellular (reversible), encoded by SLC15A1 or SLC15A2.
- H+ [extracellular] + Alanyl-Asparaginyl-Leucine [extracellular] => H+ [cytosol] + Alanyl-Asparaginyl-Leucine [cytosol]. Transport of AlaAsnLeu, Extracellular, encoded by SLC15A1 or SLC15A2.
- H+ [cytosol] + Alanyl-Asparaginyl-Leucine [cytosol] => H+ [extracellular] + Alanyl-Asparaginyl-Leucine [extracellular]. Transport of AlaAsnLeu, Extracellular (reversible), encoded by SLC15A1 or SLC15A2.
- H+ [extracellular] + Alanyl-Glycyl-Lysine [extracellular] => H+ [cytosol] + Alanyl-Glycyl-Lysine [cytosol]. Transport of AlaGlyLys, Extracellular, encoded by SLC15A1 or SLC15A2.
- H+ [cytosol] + Alanyl-Glycyl-Lysine [cytosol] => H+ [extracellular] + Alanyl-Glycyl-Lysine [extracellular]. Transport of AlaGlyLys, Extracellular (reversible), encoded by SLC15A1 or SLC15A2.
- H+ [extracellular] + Alanyl-Histidyl-Alanine [extracellular] => H+ [cytosol] + Alanyl-Histidyl-Alanine [cytosol]. Transport of AlaHisAla, Extracellular, encoded by SLC15A1 or SLC15A2.
- H+ [cytosol] + Alanyl-Histidyl-Alanine [cytosol] => H+ [extracellular] + Alanyl-Histidyl-Alanine [extracellular]. Transport of AlaHisAla, Extracellular (reversible), encoded by SLC15A1 or SLC15A2.
- H+ [extracellular] + Alanyl-Lysine-Threonine [extracellular] => H+ [cytosol] + Alanyl-Lysine-Threonine [cytosol]. Transport of AlaLysThr, Extracellular, encoded by SLC15A1 or SLC15A2.
- H+ [cytosol] + Alanyl-Lysine-Threonine [cytosol] => H+ [extracellular] + Alanyl-Lysine-Threonine [extracellular]. Transport of AlaLysThr, Extracellular (reversible), encoded by SLC15A1 or SLC15A2.
- H+ [extracellular] + Arginyl-Alanyl-Alanine [extracellular] => H+ [cytosol] + Arginyl-Alanyl-Alanine [cytosol]. Transport of ArgAlaAla, Extracellular, encoded by SLC15A1 or SLC15A2.
- H+ [cytosol] + Arginyl-Alanyl-Alanine [cytosol] => H+ [extracellular] + Arginyl-Alanyl-Alanine [extracellular]. Transport of ArgAlaAla, Extracellular (reversible), encoded by SLC15A1 or SLC15A2.
- H+ [extracellular] + Arginyl-Alanine-Phenylalanine [extracellular] => H+ [cytosol] + Arginyl-Alanine-Phenylalanine [cytosol]. Transport of ArgAlaPhe, Extracellular, encoded by SLC15A1 or SLC15A2.
- H+ [cytosol] + Arginyl-Alanine-Phenylalanine [cytosol] => H+ [extracellular] + Arginyl-Alanine-Phenylalanine [extracellular]. Transport of ArgAlaPhe, Extracellular (reversible), encoded by SLC15A1 or SLC15A2.
- H+ [extracellular] + Arginyl-Alanyl-Threonine [extracellular] => H+ [cytosol] + Arginyl-Alanyl-Threonine [cytosol]. Transport of ArgAlaThr, Extracellular, encoded by SLC15A1 or SLC15A2.
- H+ [cytosol] + Arginyl-Alanyl-Threonine [cytosol] => H+ [extracellular] + Arginyl-Alanyl-Threonine [extracellular]. Transport of ArgAlaThr, Extracellular (reversible), encoded by SLC15A1 or SLC15A2.
- H+ [extracellular] + Arginyl-Arginine [extracellular] => H+ [cytosol] + Arginyl-Arginine [cytosol]. Transport of ArgArg, Extracellular, encoded by SLC15A1 or SLC15A2.
- H+ [cytosol] + Arginyl-Arginine [cytosol] => H+ [extracellular] + Arginyl-Arginine [extracellular]. Transport of ArgArg, Extracellular (reversible), encoded by SLC15A1 or SLC15A2.
- H+ [extracellular] + Arginyl-Arginyl-Lysine [extracellular] => H+ [cytosol] + Arginyl-Arginyl-Lysine [cytosol]. Transport of ArgArgLys, Extracellular, encoded by SLC15A1 or SLC15A2.
- H+ [cytosol] + Arginyl-Arginyl-Lysine [cytosol] => H+ [extracellular] + Arginyl-Arginyl-Lysine [extracellular]. Transport of ArgArgLys, Extracellular (reversible), encoded by SLC15A1 or SLC15A2.
- H+ [extracellular] + Arginyl-Arginyl-Metheonine [extracellular] => H+ [cytosol] + Arginyl-Arginyl-Metheonine [cytosol]. Transport of ArgArgMet, Extracellular, encoded by SLC15A1 or SLC15A2.
- H+ [cytosol] + Arginyl-Arginyl-Metheonine [cytosol] => H+ [extracellular] + Arginyl-Arginyl-Metheonine [extracellular]. Transport of ArgArgMet, Extracellular (reversible), encoded by SLC15A1 or SLC15A2.
- H+ [extracellular] + Arginyl-Cystinyl-Glycine [extracellular] => H+ [cytosol] + Arginyl-Cystinyl-Glycine [cytosol]. Transport of ArgCysGly, Extracellular, encoded by SLC15A1 or SLC15A2.
- H+ [cytosol] + Arginyl-Cystinyl-Glycine [cytosol] => H+ [extracellular] + Arginyl-Cystinyl-Glycine [extracellular]. Transport of ArgCysGly, Extracellular (reversible), encoded by SLC15A1 or SLC15A2.
- H+ [extracellular] + Arginyl-Cystinyl-Serine [extracellular] => H+ [cytosol] + Arginyl-Cystinyl-Serine [cytosol]. Transport of ArgCysSer, Extracellular, encoded by SLC15A1 or SLC15A2.
- H+ [cytosol] + Arginyl-Cystinyl-Serine [cytosol] => H+ [extracellular] + Arginyl-Cystinyl-Serine [extracellular]. Transport of ArgCysSer, Extracellular (reversible), encoded by SLC15A1 or SLC15A2.
- H+ [extracellular] + Arginyl-Glutamyl-Glutamate [extracellular] => H+ [cytosol] + Arginyl-Glutamyl-Glutamate [cytosol]. Transport of ArgGluGlu, Extracellular, encoded by SLC15A1 or SLC15A2.
- H+ [cytosol] + Arginyl-Glutamyl-Glutamate [cytosol] => H+ [extracellular] + Arginyl-Glutamyl-Glutamate [extracellular]. Transport of ArgGluGlu, Extracellular (reversible), encoded by SLC15A1 or SLC15A2.
- H+ [extracellular] + Arginyl-Glutamyl-Proline [extracellular] => H+ [cytosol] + Arginyl-Glutamyl-Proline [cytosol]. Transport of ArgGluPro, Extracellular, encoded by SLC15A1 or SLC15A2.
- H+ [cytosol] + Arginyl-Glutamyl-Proline [cytosol] => H+ [extracellular] + Arginyl-Glutamyl-Proline [extracellular]. Transport of ArgGluPro, Extracellular (reversible), encoded by SLC15A1 or SLC15A2.
- H+ [extracellular] + Arginyl-Glycyl-Glycine [extracellular] => H+ [cytosol] + Arginyl-Glycyl-Glycine [cytosol]. Transport of ArgGlyGly, Extracellular, encoded by SLC15A1 or SLC15A2.
- H+ [cytosol] + Arginyl-Glycyl-Glycine [cytosol] => H+ [extracellular] + Arginyl-Glycyl-Glycine [extracellular]. Transport of ArgGlyGly, Extracellular (reversible), encoded by SLC15A1 or SLC15A2.
- H+ [extracellular] + Arginyl-Histidyl-Threonine [extracellular] => H+ [cytosol] + Arginyl-Histidyl-Threonine [cytosol]. Transport of ArgHisThr, Extracellular, encoded by SLC15A1 or SLC15A2.
- H+ [cytosol] + Arginyl-Histidyl-Threonine [cytosol] => H+ [extracellular] + Arginyl-Histidyl-Threonine [extracellular]. Transport of ArgHisThr, Extracellular (reversible), encoded by SLC15A1 or SLC15A2.
- H+ [extracellular] + Arginyl-Leucyl-Phenylalanine [extracellular] => H+ [cytosol] + Arginyl-Leucyl-Phenylalanine [cytosol]. Transport of ArgLeuPhe, Extracellular, encoded by SLC15A1 or SLC15A2.
- H+ [cytosol] + Arginyl-Leucyl-Phenylalanine [cytosol] => H+ [extracellular] + Arginyl-Leucyl-Phenylalanine [extracellular]. Transport of ArgLeuPhe, Extracellular (reversible), encoded by SLC15A1 or SLC15A2.
- H+ [extracellular] + Arginyl-Lysyl-Aspartate [extracellular] => H+ [cytosol] + Arginyl-Lysyl-Aspartate [cytosol]. Transport of ArgLysAsp, Extracellular, encoded by SLC15A1 or SLC15A2.
- H+ [cytosol] + Arginyl-Lysyl-Aspartate [cytosol] => H+ [extracellular] + Arginyl-Lysyl-Aspartate [extracellular]. Transport of ArgLysAsp, Extracellular (reversible), encoded by SLC15A1 or SLC15A2.
- H+ [extracellular] + Arginyl-Phenylalanine-Arginine [extracellular] => H+ [cytosol] + Arginyl-Phenylalanine-Arginine [cytosol]. Transport of ArgPheArg, Extracellular, encoded by SLC15A1 or SLC15A2.
- H+ [cytosol] + Arginyl-Phenylalanine-Arginine [cytosol] => H+ [extracellular] + Arginyl-Phenylalanine-Arginine [extracellular]. Transport of ArgPheArg, Extracellular (reversible), encoded by SLC15A1 or SLC15A2.
- H+ [extracellular] + Arginyl-Prolyl-Methionine [extracellular] => H+ [cytosol] + Arginyl-Prolyl-Methionine [cytosol]. Transport of ArgProMet, Extracellular, encoded by SLC15A1 or SLC15A2.
- H+ [cytosol] + Arginyl-Prolyl-Methionine [cytosol] => H+ [extracellular] + Arginyl-Prolyl-Methionine [extracellular]. Transport of ArgProMet, Extracellular (reversible), encoded by SLC15A1 or SLC15A2.
- H+ [extracellular] + Arginyl-Prolyl-Threonine [extracellular] => H+ [cytosol] + Arginyl-Prolyl-Threonine [cytosol]. Transport of ArgProThr, Extracellular, encoded by SLC15A1 or SLC15A2.
- H+ [cytosol] + Arginyl-Prolyl-Threonine [cytosol] => H+ [extracellular] + Arginyl-Prolyl-Threonine [extracellular]. Transport of ArgProThr, Extracellular (reversible), encoded by SLC15A1 or SLC15A2.
- H+ [extracellular] + Arginyl-Seryl-Serine [extracellular] => H+ [cytosol] + Arginyl-Seryl-Serine [cytosol]. Transport of ArgSerSer, Extracellular, encoded by SLC15A1 or SLC15A2.
- H+ [cytosol] + Arginyl-Seryl-Serine [cytosol] => H+ [extracellular] + Arginyl-Seryl-Serine [extracellular]. Transport of ArgSerSer, Extracellular (reversible), encoded by SLC15A1 or SLC15A2.
- H+ [extracellular] + Argtyrval [extracellular] => H+ [cytosol] + Argtyrval [cytosol]. Transport of ArgtyrVal, Extracellular, encoded by SLC15A1 or SLC15A2.
- H+ [cytosol] + Argtyrval [cytosol] => H+ [extracellular] + Argtyrval [extracellular]. Transport of ArgtyrVal, Extracellular (reversible), encoded by SLC15A1 or SLC15A2.
- H+ [extracellular] + Arginyl-Valyl-Cysteine [extracellular] => H+ [cytosol] + Arginyl-Valyl-Cysteine [cytosol]. Transport of ArgValCys, Extracellular, encoded by SLC15A1 or SLC15A2.
- H+ [cytosol] + Arginyl-Valyl-Cysteine [cytosol] => H+ [extracellular] + Arginyl-Valyl-Cysteine [extracellular]. Transport of ArgValCys, Extracellular (reversible), encoded by SLC15A1 or SLC15A2.
- H+ [extracellular] + Arginyl-Valyl-Tryptophan [extracellular] => H+ [cytosol] + Arginyl-Valyl-Tryptophan [cytosol]. Transport of ArgValTrp, Extracellular, encoded by SLC15A1 or SLC15A2.
- H+ [cytosol] + Arginyl-Valyl-Tryptophan [cytosol] => H+ [extracellular] + Arginyl-Valyl-Tryptophan [extracellular]. Transport of ArgValTrp, Extracellular (reversible), encoded by SLC15A1 or SLC15A2.
- H+ [extracellular] + Asparaginyl-Asparaginyl-Arginine [extracellular] => H+ [cytosol] + Asparaginyl-Asparaginyl-Arginine [cytosol]. Transport of AsnAsnArg, Extracellular, encoded by SLC15A1 or SLC15A2.
- H+ [cytosol] + Asparaginyl-Asparaginyl-Arginine [cytosol] => H+ [extracellular] + Asparaginyl-Asparaginyl-Arginine [extracellular]. Transport of AsnAsnArg, Extracellular (reversible), encoded by SLC15A1 or SLC15A2.
- H+ [extracellular] + Asparaginyl-Cysteinyl-Cysteine [extracellular] => H+ [cytosol] + Asparaginyl-Cysteinyl-Cysteine [cytosol]. Transport of AsnCysCys, Extracellular, encoded by SLC15A1 or SLC15A2.
- H+ [cytosol] + Asparaginyl-Cysteinyl-Cysteine [cytosol] => H+ [extracellular] + Asparaginyl-Cysteinyl-Cysteine [extracellular]. Transport of AsnCysCys, Extracellular (reversible), encoded by SLC15A1 or SLC15A2.
- H+ [extracellular] + Asparaginyl-Methionyl-Proline [extracellular] => H+ [cytosol] + Asparaginyl-Methionyl-Proline [cytosol]. Transport of AsnMetPro, Extracellular, encoded by SLC15A1 or SLC15A2.
- H+ [cytosol] + Asparaginyl-Methionyl-Proline [cytosol] => H+ [extracellular] + Asparaginyl-Methionyl-Proline [extracellular]. Transport of AsnMetPro, Extracellular (reversible), encoded by SLC15A1 or SLC15A2.
- H+ [extracellular] + Asparaginyl-Phenylalanyl-Aspartate [extracellular] => H+ [cytosol] + Asparaginyl-Phenylalanyl-Aspartate [cytosol]. Transport of AsnPheAsp, Extracellular, encoded by SLC15A1 or SLC15A2.
- H+ [cytosol] + Asparaginyl-Phenylalanyl-Aspartate [cytosol] => H+ [extracellular] + Asparaginyl-Phenylalanyl-Aspartate [extracellular]. Transport of AsnPheAsp, Extracellular (reversible), encoded by SLC15A1 or SLC15A2.
- H+ [extracellular] + Asparaginyl-Phenylalanyl-Cysteine [extracellular] => H+ [cytosol] + Asparaginyl-Phenylalanyl-Cysteine [cytosol]. Transport of AsnPheCys, Extracellular, encoded by SLC15A1 or SLC15A2.
- H+ [cytosol] + Asparaginyl-Phenylalanyl-Cysteine [cytosol] => H+ [extracellular] + Asparaginyl-Phenylalanyl-Cysteine [extracellular]. Transport of AsnPheCys, Extracellular (reversible), encoded by SLC15A1 or SLC15A2.
- H+ [extracellular] + Asparaginyl-Tyrosyl-Glycine [extracellular] => H+ [cytosol] + Asparaginyl-Tyrosyl-Glycine [cytosol]. Transport of AsntyrGly, Extracellular, encoded by SLC15A1 or SLC15A2.
- H+ [cytosol] + Asparaginyl-Tyrosyl-Glycine [cytosol] => H+ [extracellular] + Asparaginyl-Tyrosyl-Glycine [extracellular]. Transport of AsntyrGly, Extracellular (reversible), encoded by SLC15A1 or SLC15A2.
- H+ [extracellular] + Asparaginyl-Tyrosyl-Phenylalanine [extracellular] => H+ [cytosol] + Asparaginyl-Tyrosyl-Phenylalanine [cytosol]. Transport of AsntyrPhe, Extracellular, encoded by SLC15A1 or SLC15A2.
- H+ [cytosol] + Asparaginyl-Tyrosyl-Phenylalanine [cytosol] => H+ [extracellular] + Asparaginyl-Tyrosyl-Phenylalanine [extracellular]. Transport of AsntyrPhe, Extracellular (reversible), encoded by SLC15A1 or SLC15A2.
- H+ [extracellular] + Asparaginyl-Tyrosyl-Threonine [extracellular] => H+ [cytosol] + Asparaginyl-Tyrosyl-Threonine [cytosol]. Transport of AsntyrThr, Extracellular, encoded by SLC15A1 or SLC15A2.
- H+ [cytosol] + Asparaginyl-Tyrosyl-Threonine [cytosol] => H+ [extracellular] + Asparaginyl-Tyrosyl-Threonine [extracellular]. Transport of AsntyrThr, Extracellular (reversible), encoded by SLC15A1 or SLC15A2.
- H+ [extracellular] + Asparaginyl-Alanyl-Arginine [extracellular] => H+ [cytosol] + Asparaginyl-Alanyl-Arginine [cytosol]. Transport of AspAlaArg, Extracellular, encoded by SLC15A1 or SLC15A2.
- H+ [cytosol] + Asparaginyl-Alanyl-Arginine [cytosol] => H+ [extracellular] + Asparaginyl-Alanyl-Arginine [extracellular]. Transport of AspAlaArg, Extracellular (reversible), encoded by SLC15A1 or SLC15A2.
- H+ [extracellular] + Aspartyl-Asparaginyl-Glutamate [extracellular] => H+ [cytosol] + Aspartyl-Asparaginyl-Glutamate [cytosol]. Transport of AspAsnGlu, Extracellular, encoded by SLC15A1 or SLC15A2.
- H+ [cytosol] + Aspartyl-Asparaginyl-Glutamate [cytosol] => H+ [extracellular] + Aspartyl-Asparaginyl-Glutamate [extracellular]. Transport of AspAsnGlu, Extracellular (reversible), encoded by SLC15A1 or SLC15A2.
- H+ [extracellular] + Aspartyl-Glutamate [extracellular] => H+ [cytosol] + Aspartyl-Glutamate [cytosol]. Transport of AspGlu, Extracellular, encoded by SLC15A1 or SLC15A2.
- H+ [cytosol] + Aspartyl-Glutamate [cytosol] => H+ [extracellular] + Aspartyl-Glutamate [extracellular]. Transport of AspGlu, Extracellular (reversible), encoded by SLC15A1 or SLC15A2.
- H+ [extracellular] + Aspartyl-Glutamyl-Proline [extracellular] => H+ [cytosol] + Aspartyl-Glutamyl-Proline [cytosol]. Transport of AspGluPro, Extracellular, encoded by SLC15A1 or SLC15A2.
- H+ [cytosol] + Aspartyl-Glutamyl-Proline [cytosol] => H+ [extracellular] + Aspartyl-Glutamyl-Proline [extracellular]. Transport of AspGluPro, Extracellular (reversible), encoded by SLC15A1 or SLC15A2.
- H+ [extracellular] + Aspartyl-Glutamyl-Tryptophan [extracellular] => H+ [cytosol] + Aspartyl-Glutamyl-Tryptophan [cytosol]. Transport of AspGluTrp, Extracellular, encoded by SLC15A1 or SLC15A2.
- H+ [cytosol] + Aspartyl-Glutamyl-Tryptophan [cytosol] => H+ [extracellular] + Aspartyl-Glutamyl-Tryptophan [extracellular]. Transport of AspGluTrp, Extracellular (reversible), encoded by SLC15A1 or SLC15A2.
- H+ [extracellular] + Aspartyl-Histidyl-Cysteine [extracellular] => H+ [cytosol] + Aspartyl-Histidyl-Cysteine [cytosol]. Transport of AspHisCys, Extracellular, encoded by SLC15A1 or SLC15A2.
- H+ [cytosol] + Aspartyl-Histidyl-Cysteine [cytosol] => H+ [extracellular] + Aspartyl-Histidyl-Cysteine [extracellular]. Transport of AspHisCys, Extracellular (reversible), encoded by SLC15A1 or SLC15A2.
- H+ [extracellular] + Aspartyl-Histidyl-Proline [extracellular] => H+ [cytosol] + Aspartyl-Histidyl-Proline [cytosol]. Transport of AspHisPro, Extracellular, encoded by SLC15A1 or SLC15A2.
- H+ [cytosol] + Aspartyl-Histidyl-Proline [cytosol] => H+ [extracellular] + Aspartyl-Histidyl-Proline [extracellular]. Transport of AspHisPro, Extracellular (reversible), encoded by SLC15A1 or SLC15A2.
- H+ [extracellular] + Aspartyl-Lysyl-Glutamate [extracellular] => H+ [cytosol] + Aspartyl-Lysyl-Glutamate [cytosol]. Transport of AspLysGlu, Extracellular, encoded by SLC15A1 or SLC15A2.
- H+ [cytosol] + Aspartyl-Lysyl-Glutamate [cytosol] => H+ [extracellular] + Aspartyl-Lysyl-Glutamate [extracellular]. Transport of AspLysGlu, Extracellular (reversible), encoded by SLC15A1 or SLC15A2.
- H+ [extracellular] + Aspartyl-Lysyl-Histidine [extracellular] => H+ [cytosol] + Aspartyl-Lysyl-Histidine [cytosol]. Transport of AspLysHis, Extracellular, encoded by SLC15A1 or SLC15A2.
- H+ [cytosol] + Aspartyl-Lysyl-Histidine [cytosol] => H+ [extracellular] + Aspartyl-Lysyl-Histidine [extracellular]. Transport of AspLysHis, Extracellular (reversible), encoded by SLC15A1 or SLC15A2.
- H+ [extracellular] + Aspartyl-Methionyl-Aspartate [extracellular] => H+ [cytosol] + Aspartyl-Methionyl-Aspartate [cytosol]. Transport of AspMetAsp, Extracellular, encoded by SLC15A1 or SLC15A2.
- H+ [cytosol] + Aspartyl-Methionyl-Aspartate [cytosol] => H+ [extracellular] + Aspartyl-Methionyl-Aspartate [extracellular]. Transport of AspMetAsp, Extracellular (reversible), encoded by SLC15A1 or SLC15A2.
- H+ [extracellular] + Aspartyl-Prolyl-Lysine [extracellular] => H+ [cytosol] + Aspartyl-Prolyl-Lysine [cytosol]. Transport of AspProLys, Extracellular, encoded by SLC15A1 or SLC15A2.
- H+ [cytosol] + Aspartyl-Prolyl-Lysine [cytosol] => H+ [extracellular] + Aspartyl-Prolyl-Lysine [extracellular]. Transport of AspProLys, Extracellular (reversible), encoded by SLC15A1 or SLC15A2.
- H+ [extracellular] + Aspartyl-Valyl-Asparagine [extracellular] => H+ [cytosol] + Aspartyl-Valyl-Asparagine [cytosol]. Transport of AspValAsn, Extracellular, encoded by SLC15A1 or SLC15A2.
- H+ [cytosol] + Aspartyl-Valyl-Asparagine [cytosol] => H+ [extracellular] + Aspartyl-Valyl-Asparagine [extracellular]. Transport of AspValAsn, Extracellular (reversible), encoded by SLC15A1 or SLC15A2.
- H+ [extracellular] + Cystyl-Asparaginyl-Methionine [extracellular] => H+ [cytosol] + Cystyl-Asparaginyl-Methionine [cytosol]. Transport of CysAsnMet, Extracellular, encoded by SLC15A1 or SLC15A2.
- H+ [cytosol] + Cystyl-Asparaginyl-Methionine [cytosol] => H+ [extracellular] + Cystyl-Asparaginyl-Methionine [extracellular]. Transport of CysAsnMet, Extracellular (reversible), encoded by SLC15A1 or SLC15A2.
- H+ [extracellular] + Cystyl-Aspartyl-Phenylalanine [extracellular] => H+ [cytosol] + Cystyl-Aspartyl-Phenylalanine [cytosol]. Transport of CysAspPhe, Extracellular, encoded by SLC15A1 or SLC15A2.
- H+ [cytosol] + Cystyl-Aspartyl-Phenylalanine [cytosol] => H+ [extracellular] + Cystyl-Aspartyl-Phenylalanine [extracellular]. Transport of CysAspPhe, Extracellular (reversible), encoded by SLC15A1 or SLC15A2.
- H+ [extracellular] + Cystyl-Cysteine [extracellular] => H+ [cytosol] + Cystyl-Cysteine [cytosol]. Transport of CysCys, Extracellular, encoded by SLC15A1 or SLC15A2.
- H+ [cytosol] + Cystyl-Cysteine [cytosol] => H+ [extracellular] + Cystyl-Cysteine [extracellular]. Transport of CysCys, Extracellular (reversible), encoded by SLC15A1 or SLC15A2.
- H+ [extracellular] + Cystyl-Glutaminyl-Methionine [extracellular] => H+ [cytosol] + Cystyl-Glutaminyl-Methionine [cytosol]. Transport of CysGlnMet, Extracellular, encoded by SLC15A1 or SLC15A2.
- H+ [cytosol] + Cystyl-Glutaminyl-Methionine [cytosol] => H+ [extracellular] + Cystyl-Glutaminyl-Methionine [extracellular]. Transport of CysGlnMet, Extracellular (reversible), encoded by SLC15A1 or SLC15A2.
- H+ [extracellular] + Cystyl-Glutamyl-Histidine [extracellular] => H+ [cytosol] + Cystyl-Glutamyl-Histidine [cytosol]. Transport of CysGluHis, Extracellular, encoded by SLC15A1 or SLC15A2.
- H+ [cytosol] + Cystyl-Glutamyl-Histidine [cytosol] => H+ [extracellular] + Cystyl-Glutamyl-Histidine [extracellular]. Transport of CysGluHis, Extracellular (reversible), encoded by SLC15A1 or SLC15A2.
- H+ [extracellular] + Cystyl-Glutamyl-Tryptophan [extracellular] => H+ [cytosol] + Cystyl-Glutamyl-Tryptophan [cytosol]. Transport of CysGluTrp, Extracellular, encoded by SLC15A1 or SLC15A2.
- H+ [cytosol] + Cystyl-Glutamyl-Tryptophan [cytosol] => H+ [extracellular] + Cystyl-Glutamyl-Tryptophan [extracellular]. Transport of CysGluTrp, Extracellular (reversible), encoded by SLC15A1 or SLC15A2.
- H+ [extracellular] + Cystyl-Leucyl-Threonine [extracellular] => H+ [cytosol] + Cystyl-Leucyl-Threonine [cytosol]. Transport of CysLeuThr, Extracellular, encoded by SLC15A1 or SLC15A2.
- H+ [cytosol] + Cystyl-Leucyl-Threonine [cytosol] => H+ [extracellular] + Cystyl-Leucyl-Threonine [extracellular]. Transport of CysLeuThr, Extracellular (reversible), encoded by SLC15A1 or SLC15A2.
- H+ [extracellular] + Cystyl-Seryl-Methionine [extracellular] => H+ [cytosol] + Cystyl-Seryl-Methionine [cytosol]. Transport of CysSerMet, Extracellular, encoded by SLC15A1 or SLC15A2.
- H+ [cytosol] + Cystyl-Seryl-Methionine [cytosol] => H+ [extracellular] + Cystyl-Seryl-Methionine [extracellular]. Transport of CysSerMet, Extracellular (reversible), encoded by SLC15A1 or SLC15A2.
- H+ [extracellular] + Cystyl-Tyrosyl-Asparagine [extracellular] => H+ [cytosol] + Cystyl-Tyrosyl-Asparagine [cytosol]. Transport of CystyrAsn, Extracellular, encoded by SLC15A1 or SLC15A2.
- H+ [cytosol] + Cystyl-Tyrosyl-Asparagine [cytosol] => H+ [extracellular] + Cystyl-Tyrosyl-Asparagine [extracellular]. Transport of CystyrAsn, Extracellular (reversible), encoded by SLC15A1 or SLC15A2.
- H+ [extracellular] + Glutaminyl-Asparaginyl-Glutamine [extracellular] => H+ [cytosol] + Glutaminyl-Asparaginyl-Glutamine [cytosol]. Transport of GlnAsnGln, Extracellular, encoded by SLC15A1 or SLC15A2.
- H+ [cytosol] + Glutaminyl-Asparaginyl-Glutamine [cytosol] => H+ [extracellular] + Glutaminyl-Asparaginyl-Glutamine [extracellular]. Transport of GlnAsnGln, Extracellular (reversible), encoded by SLC15A1 or SLC15A2.
- H+ [extracellular] + Glutaminyl-Histidyl-Histidine [extracellular] => H+ [cytosol] + Glutaminyl-Histidyl-Histidine [cytosol]. Transport of GlnHisHis, Extracellular, encoded by SLC15A1 or SLC15A2.
- H+ [cytosol] + Glutaminyl-Histidyl-Histidine [cytosol] => H+ [extracellular] + Glutaminyl-Histidyl-Histidine [extracellular]. Transport of GlnHisHis, Extracellular (reversible), encoded by SLC15A1 or SLC15A2.
- H+ [extracellular] + Glutaminyl-Histidyl-Lysine [extracellular] => H+ [cytosol] + Glutaminyl-Histidyl-Lysine [cytosol]. Transport of GlnHisLys, Extracellular, encoded by SLC15A1 or SLC15A2.
- H+ [cytosol] + Glutaminyl-Histidyl-Lysine [cytosol] => H+ [extracellular] + Glutaminyl-Histidyl-Lysine [extracellular]. Transport of GlnHisLys, Extracellular (reversible), encoded by SLC15A1 or SLC15A2.
- H+ [extracellular] + Glutaminyl-Lysyl-Lysine [extracellular] => H+ [cytosol] + Glutaminyl-Lysyl-Lysine [cytosol]. Transport of GlnLysLys, Extracellular, encoded by SLC15A1 or SLC15A2.
- H+ [cytosol] + Glutaminyl-Lysyl-Lysine [cytosol] => H+ [extracellular] + Glutaminyl-Lysyl-Lysine [extracellular]. Transport of GlnLysLys, Extracellular (reversible), encoded by SLC15A1 or SLC15A2.
- H+ [extracellular] + Glutaminyl-Lysyl-Tryptophan [extracellular] => H+ [cytosol] + Glutaminyl-Lysyl-Tryptophan [cytosol]. Transport of GlnLysTrp, Extracellular, encoded by SLC15A1 or SLC15A2.
- H+ [cytosol] + Glutaminyl-Lysyl-Tryptophan [cytosol] => H+ [extracellular] + Glutaminyl-Lysyl-Tryptophan [extracellular]. Transport of GlnLysTrp, Extracellular (reversible), encoded by SLC15A1 or SLC15A2.
- H+ [extracellular] + Glutaminyl-Prolyl-Glutamate [extracellular] => H+ [cytosol] + Glutaminyl-Prolyl-Glutamate [cytosol]. Transport of GlnProGlu, Extracellular, encoded by SLC15A1 or SLC15A2.
- H+ [cytosol] + Glutaminyl-Prolyl-Glutamate [cytosol] => H+ [extracellular] + Glutaminyl-Prolyl-Glutamate [extracellular]. Transport of GlnProGlu, Extracellular (reversible), encoded by SLC15A1 or SLC15A2.
- H+ [extracellular] + Glutaminyl-Tryptophanyl-Glutamate [extracellular] => H+ [cytosol] + Glutaminyl-Tryptophanyl-Glutamate [cytosol]. Transport of GlnTrpGlu, Extracellular, encoded by SLC15A1 or SLC15A2.
- H+ [cytosol] + Glutaminyl-Tryptophanyl-Glutamate [cytosol] => H+ [extracellular] + Glutaminyl-Tryptophanyl-Glutamate [extracellular]. Transport of GlnTrpGlu, Extracellular (reversible), encoded by SLC15A1 or SLC15A2.
- H+ [extracellular] + Glutaminyl-Tyrosyl-Leucine [extracellular] => H+ [cytosol] + Glutaminyl-Tyrosyl-Leucine [cytosol]. Transport of GlntyrLeu, Extracellular, encoded by SLC15A1 or SLC15A2.
- H+ [cytosol] + Glutaminyl-Tyrosyl-Leucine [cytosol] => H+ [extracellular] + Glutaminyl-Tyrosyl-Leucine [extracellular]. Transport of GlntyrLeu, Extracellular (reversible), encoded by SLC15A1 or SLC15A2.
- H+ [extracellular] + Glutaminyl-Arginyl-Leucine [extracellular] => H+ [cytosol] + Glutaminyl-Arginyl-Leucine [cytosol]. Transport of GluArgLeu, Extracellular, encoded by SLC15A1 or SLC15A2.
- H+ [cytosol] + Glutaminyl-Arginyl-Leucine [cytosol] => H+ [extracellular] + Glutaminyl-Arginyl-Leucine [extracellular]. Transport of GluArgLeu, Extracellular (reversible), encoded by SLC15A1 or SLC15A2.
- H+ [extracellular] + Glutaminyl-Asparaginyl-Leucine [extracellular] => H+ [cytosol] + Glutaminyl-Asparaginyl-Leucine [cytosol]. Transport of GluAsnLeu, Extracellular, encoded by SLC15A1 or SLC15A2.
- H+ [cytosol] + Glutaminyl-Asparaginyl-Leucine [cytosol] => H+ [extracellular] + Glutaminyl-Asparaginyl-Leucine [extracellular]. Transport of GluAsnLeu, Extracellular (reversible), encoded by SLC15A1 or SLC15A2.
- H+ [extracellular] + Glutamyl-Glutamate [extracellular] => H+ [cytosol] + Glutamyl-Glutamate [cytosol]. Transport of GluGlu, Extracellular, encoded by SLC15A1 or SLC15A2.
- H+ [cytosol] + Glutamyl-Glutamate [cytosol] => H+ [extracellular] + Glutamyl-Glutamate [extracellular]. Transport of GluGlu, Extracellular (reversible), encoded by SLC15A1 or SLC15A2.
- H+ [extracellular] + Glutamyl-Isoleucyl-Lysine [extracellular] => H+ [cytosol] + Glutamyl-Isoleucyl-Lysine [cytosol]. Transport of GluIleLys, Extracellular, encoded by SLC15A1 or SLC15A2.
- H+ [cytosol] + Glutamyl-Isoleucyl-Lysine [cytosol] => H+ [extracellular] + Glutamyl-Isoleucyl-Lysine [extracellular]. Transport of GluIleLys, Extracellular (reversible), encoded by SLC15A1 or SLC15A2.
- H+ [extracellular] + Glutamyl-Leucine [extracellular] => H+ [cytosol] + Glutamyl-Leucine [cytosol]. Transport of GluLeu, Extracellular, encoded by SLC15A1 or SLC15A2.
- H+ [cytosol] + Glutamyl-Leucine [cytosol] => H+ [extracellular] + Glutamyl-Leucine [extracellular]. Transport of GluLeu, Extracellular (reversible), encoded by SLC15A1 or SLC15A2.
- H+ [extracellular] + Glutamyl-Methionine [extracellular] => H+ [cytosol] + Glutamyl-Methionine [cytosol]. Transport of GluMet, Extracellular, encoded by SLC15A1 or SLC15A2.
- H+ [cytosol] + Glutamyl-Methionine [cytosol] => H+ [extracellular] + Glutamyl-Methionine [extracellular]. Transport of GluMet, Extracellular (reversible), encoded by SLC15A1 or SLC15A2.
- H+ [extracellular] + Glutamyl-Methioninyl-Histidine [extracellular] => H+ [cytosol] + Glutamyl-Methioninyl-Histidine [cytosol]. Transport of GluMetHis, Extracellular, encoded by SLC15A1 or SLC15A2.
- H+ [cytosol] + Glutamyl-Methioninyl-Histidine [cytosol] => H+ [extracellular] + Glutamyl-Methioninyl-Histidine [extracellular]. Transport of GluMetHis, Extracellular (reversible), encoded by SLC15A1 or SLC15A2.
- H+ [extracellular] + Glutamyl-Threonine [extracellular] => H+ [cytosol] + Glutamyl-Threonine [cytosol]. Transport of GluThr, Extracellular, encoded by SLC15A1 or SLC15A2.
- H+ [cytosol] + Glutamyl-Threonine [cytosol] => H+ [extracellular] + Glutamyl-Threonine [extracellular]. Transport of GluThr, Extracellular (reversible), encoded by SLC15A1 or SLC15A2.
- H+ [extracellular] + Glutamyl-Threonyl-Lysine [extracellular] => H+ [cytosol] + Glutamyl-Threonyl-Lysine [cytosol]. Transport of GluThrLys, Extracellular, encoded by SLC15A1 or SLC15A2.
- H+ [cytosol] + Glutamyl-Threonyl-Lysine [cytosol] => H+ [extracellular] + Glutamyl-Threonyl-Lysine [extracellular]. Transport of GluThrLys, Extracellular (reversible), encoded by SLC15A1 or SLC15A2.
- H+ [extracellular] + Glutamyl-Tryptophanyl-Alanine [extracellular] => H+ [cytosol] + Glutamyl-Tryptophanyl-Alanine [cytosol]. Transport of GluTrpAla, Extracellular, encoded by SLC15A1 or SLC15A2.
- H+ [cytosol] + Glutamyl-Tryptophanyl-Alanine [cytosol] => H+ [extracellular] + Glutamyl-Tryptophanyl-Alanine [extracellular]. Transport of GluTrpAla, Extracellular (reversible), encoded by SLC15A1 or SLC15A2.
- H+ [extracellular] + Glycyl-Histidyl-Asparagine [extracellular] => H+ [cytosol] + Glycyl-Histidyl-Asparagine [cytosol]. Transport of GlyHisAsn, Extracellular, encoded by SLC15A1 or SLC15A2.
- H+ [cytosol] + Glycyl-Histidyl-Asparagine [cytosol] => H+ [extracellular] + Glycyl-Histidyl-Asparagine [extracellular]. Transport of GlyHisAsn, Extracellular (reversible), encoded by SLC15A1 or SLC15A2.
- H+ [extracellular] + Glycyl-Histidyl-Lysine [extracellular] => H+ [cytosol] + Glycyl-Histidyl-Lysine [cytosol]. Transport of GlyHisLys, Extracellular, encoded by SLC15A1 or SLC15A2.
- H+ [cytosol] + Glycyl-Histidyl-Lysine [cytosol] => H+ [extracellular] + Glycyl-Histidyl-Lysine [extracellular]. Transport of GlyHisLys, Extracellular (reversible), encoded by SLC15A1 or SLC15A2.
- H+ [extracellular] + Glycyl-Lysyl-Cysteine [extracellular] => H+ [cytosol] + Glycyl-Lysyl-Cysteine [cytosol]. Transport of GlyLysCys, Extracellular, encoded by SLC15A1 or SLC15A2.
- H+ [cytosol] + Glycyl-Lysyl-Cysteine [cytosol] => H+ [extracellular] + Glycyl-Lysyl-Cysteine [extracellular]. Transport of GlyLysCys, Extracellular (reversible), encoded by SLC15A1 or SLC15A2.
- H+ [extracellular] + Glycyl-Lysyl-Phenylalanine [extracellular] => H+ [cytosol] + Glycyl-Lysyl-Phenylalanine [cytosol]. Transport of GlyLysPhe, Extracellular, encoded by SLC15A1 or SLC15A2.
- H+ [cytosol] + Glycyl-Lysyl-Phenylalanine [cytosol] => H+ [extracellular] + Glycyl-Lysyl-Phenylalanine [extracellular]. Transport of GlyLysPhe, Extracellular (reversible), encoded by SLC15A1 or SLC15A2.